Pathway: Metabolic pathways - Bacillus velezensis AS43.3 (part 2 of 7)
KEGG pathway bamp01100
Organism: Bacillus velezensis AS43.3 (Prokaryotes > Bacteria > Bacilli > Bacillus)
Genes are placed on KEGG's reference pathway by orthology. The organism may not use every step.

[Histidine biosynthesis, PRPP => histidine (module M00026, complete in this genome)]
5. N-(5'-Phospho-D-1'-ribulosylformimino)-5-amino-1-(5''-phospho-D-ribosyl)-4-imidazolecarboxamide <=> D-erythro-1-(Imidazol-4-yl)glycerol 3-phosphate. N-(5'-Phospho-D-1'-ribulosylformimino)-5-amino-1-(5''-phospho-D-ribosyl)-4-imidazolecarboxamide + L-Glutamine <=> D-erythro-1-(Imidazol-4-yl)glycerol 3-phosphate + 1-(5'-Phosphoribosyl)-5-amino-4-imidazolecarboxamide + L-Glutamate (R04558, EC 4.3.2.10). Catalysed by imidazole glycerol-phosphate synthase subunit HisF: B938_16480; imidazole glycerol-phosphate synthase subunit HisH: hisH (B938_16490).
6. D-erythro-1-(Imidazol-4-yl)glycerol 3-phosphate <=> 3-(Imidazol-4-yl)-2-oxopropyl phosphate. D-erythro-1-(Imidazol-4-yl)glycerol 3-phosphate <=> 3-(Imidazol-4-yl)-2-oxopropyl phosphate + H2O (R03457, EC 4.2.1.19). Catalysed by imidazoleglycerol-phosphate dehydratase: hisB (B938_16495).
7. 3-(Imidazol-4-yl)-2-oxopropyl phosphate <=> L-Histidinol phosphate. L-Histidinol phosphate + 2-Oxoglutarate <=> 3-(Imidazol-4-yl)-2-oxopropyl phosphate + L-Glutamate (R03243, EC 2.6.1.9). Catalysed by histidinol-phosphate aminotransferase: B938_10735.
8. L-Histidinol phosphate <=> L-Histidinol. L-Histidinol phosphate + H2O <=> L-Histidinol + Orthophosphate (R03013, EC 3.1.3.15). Catalysed by histidinol-phosphatase (PHP family): B938_13740.
9. L-Histidinol <=> L-Histidinal. L-Histidinol + NAD+ <=> L-Histidinal + NADH + H+ (R03012, EC 1.1.1.23). Catalysed by histidinol dehydrogenase: hisD (B938_16500).
10. L-Histidinal <=> L-Histidine. L-Histidinal + H2O + NAD+ <=> L-Histidine + NADH + H+ (R01163, EC 1.1.1.23). Catalysed by histidinol dehydrogenase: hisD.

[Lysine biosynthesis, acetyl-DAP pathway, aspartate => lysine (module M00525, complete in this genome)]
1. L-Aspartate <=> 4-Phospho-L-aspartate. ATP + L-Aspartate <=> ADP + 4-Phospho-L-aspartate (R00480, EC 2.7.2.4). Catalysed by aspartate kinase: B938_01785, B938_08610, B938_13195.
2. 4-Phospho-L-aspartate <=> L-Aspartate 4-semialdehyde. L-Aspartate 4-semialdehyde + Orthophosphate + NADP+ <=> 4-Phospho-L-aspartate + NADPH + H+ (R02291, EC 1.2.1.11). Catalysed by aspartate-semialdehyde dehydrogenase: B938_08605.
3. L-Aspartate 4-semialdehyde <=> (2S,4S)-4-Hydroxy-2,3,4,5-tetrahydrodipicolinate. L-Aspartate 4-semialdehyde + Pyruvate <=> (2S,4S)-4-Hydroxy-2,3,4,5-tetrahydrodipicolinate + H2O (R10147, EC 4.3.3.7). Catalysed by 4-hydroxy-tetrahydrodipicolinate synthase: B938_02590, B938_08615.
4. (2S,4S)-4-Hydroxy-2,3,4,5-tetrahydrodipicolinate <=> 2,3,4,5-Tetrahydrodipicolinate. 2,3,4,5-Tetrahydrodipicolinate + NAD+ + H2O <=> (2S,4S)-4-Hydroxy-2,3,4,5-tetrahydrodipicolinate + NADH + H+ (R04198, EC 1.17.1.8). Catalysed by 4-hydroxy-tetrahydrodipicolinate reductase: B938_10665. Alternatively: 2,3,4,5-Tetrahydrodipicolinate + NADP+ + H2O <=> (2S,4S)-4-Hydroxy-2,3,4,5-tetrahydrodipicolinate + NADPH + H+ (R04199, EC 1.17.1.8). Catalysed by 4-hydroxy-tetrahydrodipicolinate reductase: B938_10665.
5. 2,3,4,5-Tetrahydrodipicolinate <=> N-Acetyl-L-2-amino-6-oxopimelate. 2,3,4,5-Tetrahydrodipicolinate + Acetyl-CoA + H2O <=> N-Acetyl-L-2-amino-6-oxopimelate + CoA (R04364, EC 2.3.1.89). Catalysed by tetrahydrodipicolinate N-acetyltransferase: B938_07260.
6. N-Acetyl-L-2-amino-6-oxopimelate <=> N6-Acetyl-LL-2,6-diaminoheptanedioate. N6-Acetyl-LL-2,6-diaminoheptanedioate + 2-Oxoglutarate <=> N-Acetyl-L-2-amino-6-oxopimelate + L-Glutamate (R04467, EC 2.6.1.-). Catalysed by aminotransferase: B938_07170.
7. N6-Acetyl-LL-2,6-diaminoheptanedioate <=> LL-2,6-Diaminoheptanedioate. N6-Acetyl-LL-2,6-diaminoheptanedioate + H2O <=> Acetate + LL-2,6-Diaminoheptanedioate (R02733, EC 3.5.1.47). Catalysed by N-acetyldiaminopimelate deacetylase: B938_07265.
8. LL-2,6-Diaminoheptanedioate <=> meso-2,6-Diaminoheptanedioate (R02735, EC 5.1.1.7). Catalysed by diaminopimelate epimerase: dapF (B938_14995).
9. meso-2,6-Diaminoheptanedioate <=> L-Lysine. meso-2,6-Diaminoheptanedioate <=> L-Lysine + CO2 (R00451, EC 4.1.1.20). Catalysed by diaminopimelate decarboxylase: B938_11105.

[Methionine biosynthesis, aspartate => homoserine => methionine (module M00017, complete in this genome)]
1. L-Aspartate <=> 4-Phospho-L-aspartate. Reaction R00480 (B938_01785, B938_08610, B938_13195), as in step 1 of module M00525.
2. 4-Phospho-L-aspartate <=> L-Aspartate 4-semialdehyde. Reaction R02291 (B938_08605), as in step 2 of module M00525.
3. L-Aspartate 4-semialdehyde <=> L-Homoserine. L-Homoserine + NAD+ <=> L-Aspartate 4-semialdehyde + NADH + H+ (R01773, EC 1.1.1.3). Catalysed by homoserine dehydrogenase: B938_15040. Alternatively: L-Homoserine + NADP+ <=> L-Aspartate 4-semialdehyde + NADPH + H+ (R01775, EC 1.1.1.3). Catalysed by homoserine dehydrogenase: B938_15040.
4. L-Homoserine <=> O-Succinyl-L-homoserine. Succinyl-CoA + L-Homoserine <=> CoA + O-Succinyl-L-homoserine (R01777, EC 2.3.1.46). Catalysed by homoserine O-succinyltransferase/O-acetyltransferase: B938_10365.
5. O-Succinyl-L-homoserine <=> L-Cystathionine. O-Succinyl-L-homoserine + L-Cysteine <=> L-Cystathionine + Succinate (R03260, EC 2.5.1.48). Catalysed by cystathionine gamma-synthase: B938_05805.
6. From the product of step 3: L-Homoserine <=> O-Phospho-L-homoserine. ATP + L-Homoserine <=> ADP + O-Phospho-L-homoserine (R01771, EC 2.7.1.39). Catalysed by homoserine kinase: B938_15030.
7. O-Phospho-L-homoserine <=> L-Cystathionine. Reaction R13363. No gene is listed for this step.
8. L-Cystathionine <=> L-Homocysteine. L-Cystathionine + H2O <=> L-Homocysteine + Ammonia + Pyruvate (R01286, EC 4.4.1.13). Catalysed by cysteine-S-conjugate beta-lyase: B938_05810; cysteine-S-conjugate beta-lyase: B938_14590.
9. L-Homocysteine <=> L-Methionine. 5-Methyltetrahydrofolate + L-Homocysteine <=> Tetrahydrofolate + L-Methionine (R00946, EC 2.1.1.13). Catalysed by methionine synthase / methylenetetrahydrofolate reductase (NADH): B938_05335. Alternatively: 5-Methyltetrahydropteroyltri-L-glutamate + L-Homocysteine <=> Tetrahydropteroyltri-L-glutamate + L-Methionine (R04405, EC 2.1.1.14). Catalysed by 5-methyltetrahydropteroyltriglutamate--homocysteine methyltransferase: B938_06770.

[Riboflavin biosynthesis, plants and bacteria, GTP => riboflavin/FMN/FAD (module M00125, complete in this genome)]
1. GTP <=> 2,5-Diamino-6-(5-phospho-D-ribosylamino)pyrimidin-4(3H)-one. GTP + 4 H2O <=> Formate + 2,5-Diamino-6-(5-phospho-D-ribosylamino)pyrimidin-4(3H)-one + 2 Orthophosphate (R00425, EC 3.5.4.25). Catalysed by 3,4-dihydroxy 2-butanone 4-phosphate synthase / GTP cyclohydrolase II: B938_11060.
2. 2,5-Diamino-6-(5-phospho-D-ribosylamino)pyrimidin-4(3H)-one <=> 5-Amino-6-(5'-phosphoribosylamino)uracil. 2,5-Diamino-6-(5-phospho-D-ribosylamino)pyrimidin-4(3H)-one + H2O <=> 5-Amino-6-(5'-phosphoribosylamino)uracil + Ammonia (R03459, EC 3.5.4.26). Catalysed by diaminohydroxyphosphoribosylaminopyrimidine deaminase / 5-amino-6-(5-phosphoribosylamino)uracil reductase: B938_11070.
3. 5-Amino-6-(5'-phosphoribosylamino)uracil <=> 5-Amino-6-(5'-phospho-D-ribitylamino)uracil. 5-Amino-6-(5'-phospho-D-ribitylamino)uracil + NADP+ <=> 5-Amino-6-(5'-phosphoribosylamino)uracil + NADPH + H+ (R03458, EC 1.1.1.193). Catalysed by diaminohydroxyphosphoribosylaminopyrimidine deaminase / 5-amino-6-(5-phosphoribosylamino)uracil reductase: B938_11070.
4. 5-Amino-6-(5'-phospho-D-ribitylamino)uracil <=> 5-Amino-6-(1-D-ribitylamino)uracil. 5-Amino-6-(5'-phospho-D-ribitylamino)uracil + H2O <=> 5-Amino-6-(1-D-ribitylamino)uracil + Orthophosphate (R07280, EC 3.1.3.104). Catalysed by 5-amino-6-(5-phospho-D-ribitylamino)uracil phosphatase: B938_01910, B938_05395, B938_16945.
5. New starting compound: D-Ribulose 5-phosphate <=> L-3,4-Dihydroxybutan-2-one 4-phosphate. D-Ribulose 5-phosphate <=> L-3,4-Dihydroxybutan-2-one 4-phosphate + Formate (R07281, EC 4.1.99.12). Catalysed by 3,4-dihydroxy 2-butanone 4-phosphate synthase / GTP cyclohydrolase II: B938_11060.
6. 5-Amino-6-(1-D-ribitylamino)uracil + L-3,4-Dihydroxybutan-2-one 4-phosphate <=> 6,7-Dimethyl-8-(D-ribityl)lumazine. 5-Amino-6-(1-D-ribitylamino)uracil + L-3,4-Dihydroxybutan-2-one 4-phosphate <=> 6,7-Dimethyl-8-(D-ribityl)lumazine + 2 H2O + Orthophosphate (R04457, EC 2.5.1.78). Catalysed by 6,7-dimethyl-8-ribityllumazine synthase: ribH (B938_11055).
7. 6,7-Dimethyl-8-(D-ribityl)lumazine <=> Riboflavin. 2 6,7-Dimethyl-8-(D-ribityl)lumazine <=> Riboflavin + 5-Amino-6-(1-D-ribitylamino)uracil (R00066, EC 2.5.1.9). Catalysed by riboflavin synthase: B938_11065.
8. Riboflavin <=> FMN. ATP + Riboflavin <=> ADP + FMN (R00549, EC 2.7.1.26). Catalysed by riboflavin kinase / FMN adenylyltransferase: B938_08565.
9. FMN <=> FAD. ATP + FMN <=> Diphosphate + FAD (R00161, EC 2.7.7.2). Catalysed by riboflavin kinase / FMN adenylyltransferase: B938_08565.

[Gluconeogenesis, oxaloacetate => fructose-6P (module M00003, complete in this genome)]
1. Oxaloacetate <=> Phosphoenolpyruvate. ATP + Oxaloacetate <=> ADP + Phosphoenolpyruvate + CO2 (R00341, EC 4.1.1.49). Catalysed by phosphoenolpyruvate carboxykinase (ATP): B938_14230.
2. Phosphoenolpyruvate <=> 2-Phospho-D-glycerate. Reaction R00658 (eno), as in step 9 of module M00001.
3. 2-Phospho-D-glycerate <=> 3-Phospho-D-glycerate. Reaction R01518 (B938_16020), as in step 8 of module M00001.
4. 3-Phospho-D-glycerate <=> 3-Phospho-D-glyceroyl phosphate. Reaction R01512 (pgk), as in step 7 of module M00001.
5. 3-Phospho-D-glyceroyl phosphate <=> D-Glyceraldehyde 3-phosphate. Reaction R01061 (B938_16040, B938_13475), as in step 6 of module M00001. Alternatively: Reaction R01063 (B938_13475), as in step 6 of module M00001.
6. D-Glyceraldehyde 3-phosphate <=> Glycerone phosphate. Reaction R01015 (tpiA), as in step 5 of module M00001.
7. Glycerone phosphate + D-Glyceraldehyde 3-phosphate <=> D-Fructose 1,6-bisphosphate. Reaction R01068 (B938_17590), as in step 4 of module M00001.
8. D-Fructose 1,6-bisphosphate <=> D-Fructose 6-phosphate. D-Fructose 1,6-bisphosphate + H2O <=> D-Fructose 6-phosphate + Orthophosphate (R00762, EC 3.1.3.11). Catalysed by fructose-1,6-bisphosphatase II: glpX (B938_17575); fructose-1,6-bisphosphatase III: B938_18985.

[Menaquinone biosynthesis, chorismate (+ polyprenyl-PP) => menaquinol (module M00116, complete in this genome)]
1. Chorismate <=> Isochorismate (R01717, EC 5.4.4.2). Catalysed by isochorismate synthase: dhbC (B938_14860); menaquinone-specific isochorismate synthase: B938_14345.
2. Isochorismate <=> 2-Succinyl-5-enolpyruvyl-6-hydroxy-3-cyclohexene-1-carboxylate. Isochorismate + 2-Oxoglutarate <=> 2-Succinyl-5-enolpyruvyl-6-hydroxy-3-cyclohexene-1-carboxylate + CO2 (R08165, EC 2.2.1.9). Catalysed by 2-succinyl-5-enolpyruvyl-6-hydroxy-3-cyclohexene-1-carboxylate synthase: B938_14340.
3. 2-Succinyl-5-enolpyruvyl-6-hydroxy-3-cyclohexene-1-carboxylate <=> (1R,6R)-6-Hydroxy-2-succinylcyclohexa-2,4-diene-1-carboxylate. 2-Succinyl-5-enolpyruvyl-6-hydroxy-3-cyclohexene-1-carboxylate <=> (1R,6R)-6-Hydroxy-2-succinylcyclohexa-2,4-diene-1-carboxylate + Pyruvate (R08166, EC 4.2.99.20). Catalysed by 2-succinyl-6-hydroxy-2,4-cyclohexadiene-1-carboxylate synthase: B938_14335.
4. (1R,6R)-6-Hydroxy-2-succinylcyclohexa-2,4-diene-1-carboxylate <=> 2-Succinylbenzoate. 2-Succinylbenzoate + H2O <=> (1R,6R)-6-Hydroxy-2-succinylcyclohexa-2,4-diene-1-carboxylate (R04031, EC 4.2.1.113). Catalysed by o-succinylbenzoate synthase: B938_14320.
5. 2-Succinylbenzoate <=> 2-Succinylbenzoyl-CoA. ATP + 2-Succinylbenzoate + CoA <=> AMP + Diphosphate + 2-Succinylbenzoyl-CoA (R04030, EC 6.2.1.26). Catalysed by o-succinylbenzoate---CoA ligase: B938_14325.
6. 2-Succinylbenzoyl-CoA <=> 1,4-Dihydroxy-2-naphthoyl-CoA. 2-Succinylbenzoyl-CoA <=> 1,4-Dihydroxy-2-naphthoyl-CoA + H2O (R07263, EC 4.1.3.36). Catalysed by naphthoate synthase: B938_14330.
7. 1,4-Dihydroxy-2-naphthoyl-CoA <=> 1,4-Dihydroxy-2-naphthoate. 1,4-Dihydroxy-2-naphthoyl-CoA + H2O <=> 1,4-Dihydroxy-2-naphthoate + CoA (R07262, EC 3.1.2.28). Catalysed by 1,4-dihydroxy-2-naphthoyl-CoA hydrolase: B938_14705.
8. 1,4-Dihydroxy-2-naphthoate + all-trans-Polyprenyl diphosphate <=> Demethylmenaquinol. all-trans-Polyprenyl diphosphate + 1,4-Dihydroxy-2-naphthoate <=> Demethylmenaquinol + Diphosphate + CO2 (R10757, EC 2.5.1.74). Catalysed by 1,4-dihydroxy-2-naphthoate polyprenyltransferase: B938_18280.
9. Demethylmenaquinol <=> Menaquinol. Demethylmenaquinol + S-Adenosyl-L-methionine <=> Menaquinol + S-Adenosyl-L-homocysteine (R09736, EC 2.1.1.163). Catalysed by demethylmenaquinone methyltransferase / 2-methoxy-6-polyprenyl-1,4-benzoquinol methylase: ubiE (B938_10800).

[C5 isoprenoid biosynthesis, non-mevalonate pathway (module M00096, complete in this genome)]
1. D-Glyceraldehyde 3-phosphate + Pyruvate <=> 1-Deoxy-D-xylulose 5-phosphate. Pyruvate + D-Glyceraldehyde 3-phosphate <=> 1-Deoxy-D-xylulose 5-phosphate + CO2 (R05636, EC 2.2.1.7). Catalysed by 1-deoxy-D-xylulose-5-phosphate synthase: B938_11690.
2. 1-Deoxy-D-xylulose 5-phosphate <=> 2-C-Methyl-D-erythritol 4-phosphate. 2-C-Methyl-D-erythritol 4-phosphate + NADP+ <=> 1-Deoxy-D-xylulose 5-phosphate + NADPH + H+ (R05688, EC 1.1.1.267). Catalysed by 1-deoxy-D-xylulose-5-phosphate reductoisomerase: B938_08505.
3. 2-C-Methyl-D-erythritol 4-phosphate <=> 4-(Cytidine 5'-diphospho)-2-C-methyl-D-erythritol. 2-C-Methyl-D-erythritol 4-phosphate + CTP <=> 4-(Cytidine 5'-diphospho)-2-C-methyl-D-erythritol + Diphosphate (R05633, EC 2.7.7.60). Catalysed by 2-C-methyl-D-erythritol 4-phosphate cytidylyltransferase: ispD (B938_00465).
4. 4-(Cytidine 5'-diphospho)-2-C-methyl-D-erythritol <=> 2-Phospho-4-(cytidine 5'-diphospho)-2-C-methyl-D-erythritol. 4-(Cytidine 5'-diphospho)-2-C-methyl-D-erythritol + ATP <=> 2-Phospho-4-(cytidine 5'-diphospho)-2-C-methyl-D-erythritol + ADP (R05634, EC 2.7.1.148). Catalysed by 4-diphosphocytidyl-2-C-methyl-D-erythritol kinase: ipk (B938_00240).
5. 2-Phospho-4-(cytidine 5'-diphospho)-2-C-methyl-D-erythritol <=> 2-C-Methyl-D-erythritol 2,4-cyclodiphosphate. 2-Phospho-4-(cytidine 5'-diphospho)-2-C-methyl-D-erythritol <=> 2-C-Methyl-D-erythritol 2,4-cyclodiphosphate + CMP (R05637, EC 4.6.1.12). Catalysed by 2-C-methyl-D-erythritol 2,4-cyclodiphosphate synthase: ispF (B938_00470).
6. 2-C-Methyl-D-erythritol 2,4-cyclodiphosphate <=> 1-Hydroxy-2-methyl-2-butenyl 4-diphosphate. 2-C-Methyl-D-erythritol 2,4-cyclodiphosphate + 2 Reduced ferredoxin <=> 1-Hydroxy-2-methyl-2-butenyl 4-diphosphate + H2O + 2 Oxidized ferredoxin (R08689, EC 1.17.7.1). Catalysed by (E)-4-hydroxy-3-methylbut-2-enyl-diphosphate synthase: ispG (B938_12075). Alternatively: 1-Hydroxy-2-methyl-2-butenyl 4-diphosphate + H2O + Oxidized flavodoxin <=> 2-C-Methyl-D-erythritol 2,4-cyclodiphosphate + Reduced flavodoxin (R10859, EC 1.17.7.3). Catalysed by (E)-4-hydroxy-3-methylbut-2-enyl-diphosphate synthase: ispG.
7. 1-Hydroxy-2-methyl-2-butenyl 4-diphosphate <=> Isopentenyl diphosphate. 1-Hydroxy-2-methyl-2-butenyl 4-diphosphate + 2 Reduced ferredoxin + 2 H+ <=> Isopentenyl diphosphate + 2 Oxidized ferredoxin + H2O (R05884, EC 1.17.7.4). Catalysed by 4-hydroxy-3-methylbut-2-en-1-yl diphosphate reductase: ispH (B938_12120).
8. Isopentenyl diphosphate <=> Dimethylallyl diphosphate (R01123, EC 5.3.3.2). Catalysed by isopentenyl-diphosphate Delta-isomerase: B938_10865.

[Heme biosynthesis, bacteria, glutamyl-tRNA => coproporphyrin III => heme (module M00926, complete in this genome)]
1. L-Glutamyl-tRNA(Glu) <=> (S)-4-Amino-5-oxopentanoate. L-Glutamyl-tRNA(Glu) + NADPH + H+ <=> (S)-4-Amino-5-oxopentanoate + tRNA(Glu) + NADP+ (R04109, EC 1.2.1.70). Catalysed by glutamyl-tRNA reductase: hemA (B938_13040).
2. (S)-4-Amino-5-oxopentanoate <=> 5-Aminolevulinate. 5-Aminolevulinate <=> (S)-4-Amino-5-oxopentanoate (R02272, EC 5.4.3.8). Catalysed by glutamate-1-semialdehyde 2,1-aminomutase: B938_04245, B938_13015.
3. 5-Aminolevulinate <=> Porphobilinogen. 2 5-Aminolevulinate <=> Porphobilinogen + 2 H2O (R00036, EC 4.2.1.24). Catalysed by porphobilinogen synthase: B938_13020.
4. Porphobilinogen <=> Hydroxymethylbilane. 4 Porphobilinogen + H2O <=> Hydroxymethylbilane + 4 Ammonia (R00084, EC 2.5.1.61). Catalysed by hydroxymethylbilane synthase: hemC (B938_13030).
5. Hydroxymethylbilane <=> Uroporphyrinogen III. Hydroxymethylbilane <=> Uroporphyrinogen III + H2O (R03165, EC 4.2.1.75). Catalysed by uroporphyrinogen-III synthase: hemD (B938_06285), B938_13025; uroporphyrinogen III methyltransferase / synthase: B938_01500.
6. Uroporphyrinogen III <=> Coproporphyrinogen III. Uroporphyrinogen III <=> Coproporphyrinogen III + 4 CO2 (R03197, EC 4.1.1.37). Catalysed by uroporphyrinogen decarboxylase: hemE (B938_04980).
7. Coproporphyrinogen III <=> Coproporphyrin III. Coproporphyrinogen III + 3 Oxygen <=> Coproporphyrin III + 3 Hydrogen peroxide (R04178, EC 1.3.3.15). Catalysed by protoporphyrinogen/coproporphyrinogen III oxidase: B938_04990.
8. Coproporphyrin III <=> Fe-coproporphyrin III. Fe-coproporphyrin III + 2 H+ <=> Coproporphyrin III + Fe2+ (R11329, EC 4.99.1.9). Catalysed by protoporphyrin/coproporphyrin ferrochelatase: B938_04985.
9. Fe-coproporphyrin III <=> Heme. Fe-coproporphyrin III + 2 Hydrogen peroxide <=> Heme + 2 CO2 + 4 H2O (R11522, EC 1.3.98.5). Catalysed by hydrogen peroxide-dependent heme synthase: B938_17890.

[Thiamine biosynthesis, prokaryotes, AIR (+ DXP/glycine) => TMP/TPP (module M00895, complete in this genome)]
1. Sulfur-carrier protein <=> Adenylyl-[sulfur-carrier protein]. Sulfur-carrier protein + ATP <=> Adenylyl-[sulfur-carrier protein] + Diphosphate (R07459, EC 2.7.7.73). Catalysed by sulfur carrier protein ThiS adenylyltransferase: B938_05695.
2. Adenylyl-[sulfur-carrier protein] <=> Thiocarboxy-[sulfur-carrier protein]. [Enzyme]-S-sulfanylcysteine + Adenylyl-[sulfur-carrier protein] + Reduced acceptor <=> AMP + Thiocarboxy-[sulfur-carrier protein] + [Enzyme]-cysteine + Acceptor (R07461, EC 2.8.1.4). Catalysed by tRNA uracil 4-sulfurtransferase: B938_13720.
3. New starting compound: Glycine <=> Iminoglycine. Glycine + Oxygen <=> Iminoglycine + Hydrogen peroxide (R07463, EC 1.4.3.19). Catalysed by glycine oxidase: B938_05680.
4. 1-Deoxy-D-xylulose 5-phosphate + Iminoglycine + Thiocarboxy-[sulfur-carrier protein] <=> 2-[(2R,5Z)-2-Carboxy-4-methylthiazol-5(2H)-ylidene]ethyl phosphate. 1-Deoxy-D-xylulose 5-phosphate + Iminoglycine + Thiocarboxy-[sulfur-carrier protein] <=> 2-[(2R,5Z)-2-Carboxy-4-methylthiazol-5(2H)-ylidene]ethyl phosphate + Sulfur-carrier protein + 2 H2O (R10247, EC 2.8.1.10). Catalysed by thiazole synthase: thiG (B938_05690).
5. 2-[(2R,5Z)-2-Carboxy-4-methylthiazol-5(2H)-ylidene]ethyl phosphate <=> 2-(2-Carboxy-4-methylthiazol-5-yl)ethyl phosphate (R09977, EC 5.3.99.10). Catalysed by thiazole tautomerase (transcriptional regulator TenI): B938_05675.
6. New starting compound: Aminoimidazole ribotide <=> 4-Amino-2-methyl-5-(phosphooxymethyl)pyrimidine. Aminoimidazole ribotide + S-Adenosyl-L-methionine <=> 4-Amino-2-methyl-5-(phosphooxymethyl)pyrimidine + 5'-Deoxyadenosine + L-Methionine + Formate + CO (R03472, EC 4.1.99.17). Catalysed by phosphomethylpyrimidine synthase: B938_04280.
7. 4-Amino-2-methyl-5-(phosphooxymethyl)pyrimidine <=> 4-Amino-5-hydroxymethyl-2-methylpyrimidine diphosphate. ATP + 4-Amino-2-methyl-5-(phosphooxymethyl)pyrimidine <=> ADP + 4-Amino-5-hydroxymethyl-2-methylpyrimidine diphosphate (R04509, EC 2.7.4.7). Catalysed by hydroxymethylpyrimidine/phosphomethylpyrimidine kinase: B938_05700.
8. 4-Amino-5-hydroxymethyl-2-methylpyrimidine diphosphate + 2-(2-Carboxy-4-methylthiazol-5-yl)ethyl phosphate <=> Thiamin monophosphate. 4-Amino-5-hydroxymethyl-2-methylpyrimidine diphosphate + 2-(2-Carboxy-4-methylthiazol-5-yl)ethyl phosphate <=> Thiamin monophosphate + Diphosphate + CO2 (R10712, EC 2.5.1.3). Catalysed by thiamine-phosphate pyrophosphorylase: thiE (B938_18210).
9. Thiamin monophosphate <=> Thiamin diphosphate. ATP + Thiamin monophosphate <=> ADP + Thiamin diphosphate (R00617, EC 2.7.4.16). Catalysed by thiamine-monophosphate kinase: B938_02905.

[Deoxyribonucleotide biosynthesis, ADP/GDP/CDP/UDP => dATP/dGTP/dCTP/dUTP (module M00053, complete in this genome)]
1. ADP <=> dADP. dADP + Thioredoxin disulfide + H2O <=> Thioredoxin + ADP (R02017, EC 1.17.4.1). Catalysed by ribonucleoside-diphosphate reductase alpha chain: B938_08915; ribonucleoside-diphosphate reductase beta chain: nrdF (B938_08920).
2. dADP <=> dATP. ATP + dADP <=> ADP + dATP (R01137, EC 2.7.4.6). Catalysed by nucleoside-diphosphate kinase: ndk (B938_10790).
3. New starting compound: GDP <=> dGDP. dGDP + Thioredoxin disulfide + H2O <=> GDP + Thioredoxin (R02019, EC 1.17.4.1). Catalysed by ribonucleoside-diphosphate reductase alpha chain: B938_08915; ribonucleoside-diphosphate reductase beta chain: nrdF.
4. dGDP <=> dGTP. ATP + dGDP <=> ADP + dGTP (R01857, EC 2.7.4.6). Catalysed by nucleoside-diphosphate kinase: ndk.
5. New starting compound: CDP <=> dCDP. dCDP + Thioredoxin disulfide + H2O <=> Thioredoxin + CDP (R02024, EC 1.17.4.1). Catalysed by ribonucleoside-diphosphate reductase alpha chain: B938_08915; ribonucleoside-diphosphate reductase beta chain: nrdF.
6. dCDP <=> dCTP. ATP + dCDP <=> ADP + dCTP (R02326, EC 2.7.4.6). Catalysed by nucleoside-diphosphate kinase: ndk.
7. New starting compound: UDP <=> dUDP. dUDP + Thioredoxin disulfide + H2O <=> Thioredoxin + UDP (R02018, EC 1.17.4.1). Catalysed by ribonucleoside-diphosphate reductase alpha chain: B938_08915; ribonucleoside-diphosphate reductase beta chain: nrdF.
8. dUDP <=> dUTP. ATP + dUDP <=> ADP + dUTP (R02331, EC 2.7.4.6). Catalysed by nucleoside-diphosphate kinase: ndk.

[Siroheme biosynthesis, glutamyl-tRNA => siroheme (module M00846, complete in this genome)]
1. L-Glutamyl-tRNA(Glu) <=> (S)-4-Amino-5-oxopentanoate. Reaction R04109 (hemA), as in step 1 of module M00926.
2. (S)-4-Amino-5-oxopentanoate <=> 5-Aminolevulinate. Reaction R02272 (B938_04245, B938_13015), as in step 2 of module M00926.
3. 5-Aminolevulinate <=> Porphobilinogen. Reaction R00036 (B938_13020), as in step 3 of module M00926.
4. Porphobilinogen <=> Hydroxymethylbilane. Reaction R00084 (hemC), as in step 4 of module M00926.
5. Hydroxymethylbilane <=> Uroporphyrinogen III. Reaction R03165 (hemD, B938_13025, B938_01500), as in step 5 of module M00926.
6. Uroporphyrinogen III <=> Precorrin 2. 2 S-Adenosyl-L-methionine + Uroporphyrinogen III <=> 2 S-Adenosyl-L-homocysteine + Precorrin 2 (R03194, EC 2.1.1.107). Catalysed by uroporphyrin-III C-methyltransferase: B938_08020; uroporphyrinogen III methyltransferase / synthase: B938_01500.
7. Precorrin 2 <=> Sirohydrochlorin. Precorrin 2 + NAD+ <=> Sirohydrochlorin + NADH + H+ (R03947, EC 1.3.1.76). Catalysed by precorrin-2 dehydrogenase: B938_08030.
8. Sirohydrochlorin <=> Siroheme. Siroheme + 2 H+ <=> Fe2+ + Sirohydrochlorin (R02864, EC 4.99.1.4). Catalysed by sirohydrochlorin ferrochelatase: B938_08025.

[PreQ1 biosynthesis, GTP => 7-Aminomethyl-7-deazaguanine (module M00988, complete in this genome)]
1. GTP <=> Formamidopyrimidine nucleoside triphosphate. Reaction R00428 (folE), as in step 1 of module M00126.
2. Formamidopyrimidine nucleoside triphosphate <=> 2,5-Diaminopyrimidine nucleoside triphosphate. Reaction R05046 (folE), as in step 2 of module M00126.
3. 2,5-Diaminopyrimidine nucleoside triphosphate <=> 2,5-Diamino-6-(5'-triphosphoryl-3',4'-trihydroxy-2'-oxopentyl)-amino-4-oxopyrimidine. Reaction R05048 (folE), as in step 3 of module M00126.
4. 2,5-Diamino-6-(5'-triphosphoryl-3',4'-trihydroxy-2'-oxopentyl)-amino-4-oxopyrimidine <=> 7,8-Dihydroneopterin 3'-triphosphate. Reaction R04639 (folE), as in step 4 of module M00126.
5. 7,8-Dihydroneopterin 3'-triphosphate <=> 6-Carboxy-5,6,7,8-tetrahydropterin. 7,8-Dihydroneopterin 3'-triphosphate + H2O <=> 6-Carboxy-5,6,7,8-tetrahydropterin + Acetaldehyde + Triphosphate (R09959, EC 4.1.2.50). Catalysed by 6-pyruvoyltetrahydropterin/6-carboxytetrahydropterin synthase: B938_07030.
6. 6-Carboxy-5,6,7,8-tetrahydropterin <=> 7-Carboxy-7-carbaguanine. 6-Carboxy-5,6,7,8-tetrahydropterin <=> 7-Carboxy-7-carbaguanine + Ammonia (R10002, EC 4.3.99.3). Catalysed by 7-carboxy-7-deazaguanine synthase: B938_07035.
7. 7-Carboxy-7-carbaguanine <=> 7-Cyano-7-carbaguanine. 2 ATP + Ammonia + 7-Carboxy-7-carbaguanine <=> 2 AMP + 2 Diphosphate + 7-Cyano-7-carbaguanine (R09978, EC 6.3.4.20). Catalysed by 7-cyano-7-deazaguanine synthase: B938_07025.
8. 7-Cyano-7-carbaguanine <=> 7-Aminomethyl-7-carbaguanine. 7-Aminomethyl-7-carbaguanine + 2 NADP+ <=> 7-Cyano-7-carbaguanine + 2 NADPH + 2 H+ (R07605, EC 1.7.1.13). Catalysed by 7-cyano-7-deazaguanine reductase: B938_07040.

[Shikimate pathway, phosphoenolpyruvate + erythrose-4P => chorismate (module M00022, complete in this genome)]
1. Phosphoenolpyruvate + D-Erythrose 4-phosphate <=> 2-Dehydro-3-deoxy-D-arabino-heptonate 7-phosphate. Phosphoenolpyruvate + D-Erythrose 4-phosphate + H2O <=> 2-Dehydro-3-deoxy-D-arabino-heptonate 7-phosphate + Orthophosphate (R01826, EC 2.5.1.54). Catalysed by 3-deoxy-7-phosphoheptulonate synthase / chorismate mutase: B938_13900.
2. 2-Dehydro-3-deoxy-D-arabino-heptonate 7-phosphate <=> 3-Dehydroquinate. 2-Dehydro-3-deoxy-D-arabino-heptonate 7-phosphate <=> 3-Dehydroquinate + Orthophosphate (R03083, EC 4.2.3.4). Catalysed by 3-dehydroquinate synthase: aroB (B938_10775).
3. 3-Dehydroquinate <=> 3-Dehydroshikimate. 3-Dehydroquinate <=> 3-Dehydroshikimate + H2O (R03084, EC 4.2.1.10). Catalysed by 3-dehydroquinate dehydratase I: aroD (B938_03875).
4. 3-Dehydroshikimate <=> Shikimate. Shikimate + NADP+ <=> 3-Dehydroshikimate + NADPH + H+ (R02413, EC 1.1.1.25). Catalysed by shikimate dehydrogenase: aroE (B938_12375).
5. Shikimate <=> Shikimate 3-phosphate. ATP + Shikimate <=> ADP + Shikimate 3-phosphate (R02412, EC 2.7.1.71). Catalysed by shikimate kinase: aroK (B938_01460).
6. Shikimate 3-phosphate <=> 5-O-(1-Carboxyvinyl)-3-phosphoshikimate. Phosphoenolpyruvate + Shikimate 3-phosphate <=> Orthophosphate + 5-O-(1-Carboxyvinyl)-3-phosphoshikimate (R03460, EC 2.5.1.19). Catalysed by 3-phosphoshikimate 1-carboxyvinyltransferase: B938_10725.
7. 5-O-(1-Carboxyvinyl)-3-phosphoshikimate <=> Chorismate. 5-O-(1-Carboxyvinyl)-3-phosphoshikimate <=> Chorismate + Orthophosphate (R01714, EC 4.2.3.5). Catalysed by chorismate synthase: B938_10780.

[UDP-MurNAc biosynthesis, Fru-6P => UDP-MurNAc (module M00995, complete in this genome)]
1. D-Fructose 6-phosphate <=> D-Glucosamine 6-phosphate. L-Glutamine + D-Fructose 6-phosphate <=> L-Glutamate + D-Glucosamine 6-phosphate (R00768, EC 2.6.1.16). Catalysed by glutamine---fructose-6-phosphate transaminase (isomerizing): B938_00940.
2. D-Glucosamine 6-phosphate <=> alpha-D-Glucosamine 1-phosphate. alpha-D-Glucosamine 1-phosphate <=> D-Glucosamine 6-phosphate (R02060, EC 5.4.2.10). Catalysed by phosphoglucosamine mutase: glmM (B938_00935).
3. alpha-D-Glucosamine 1-phosphate <=> N-Acetyl-alpha-D-glucosamine 1-phosphate. Acetyl-CoA + alpha-D-Glucosamine 1-phosphate <=> CoA + N-Acetyl-alpha-D-glucosamine 1-phosphate (R05332, EC 2.3.1.157). Catalysed by bifunctional UDP-N-acetylglucosamine pyrophosphorylase / glucosamine-1-phosphate N-acetyltransferase: glmU (B938_00260).
4. N-Acetyl-alpha-D-glucosamine 1-phosphate <=> UDP-N-acetyl-alpha-D-glucosamine. UTP + N-Acetyl-alpha-D-glucosamine 1-phosphate <=> Diphosphate + UDP-N-acetyl-alpha-D-glucosamine (R00416, EC 2.7.7.23). Catalysed by bifunctional UDP-N-acetylglucosamine pyrophosphorylase / glucosamine-1-phosphate N-acetyltransferase: glmU.
5. UDP-N-acetyl-alpha-D-glucosamine <=> UDP-N-acetyl-3-(1-carboxyvinyl)-D-glucosamine. Phosphoenolpyruvate + UDP-N-acetyl-alpha-D-glucosamine <=> UDP-N-acetyl-3-(1-carboxyvinyl)-D-glucosamine + Orthophosphate (R00660, EC 2.5.1.7). Catalysed by UDP-N-acetylglucosamine 1-carboxyvinyltransferase: B938_17410, B938_17580.
6. UDP-N-acetyl-3-(1-carboxyvinyl)-D-glucosamine <=> UDP-N-acetylmuramate. UDP-N-acetylmuramate + NAD+ <=> UDP-N-acetyl-3-(1-carboxyvinyl)-D-glucosamine + NADH + H+ (R03191, EC 1.3.1.98). Catalysed by UDP-N-acetylmuramate dehydrogenase: murB (B938_07835). Alternatively: UDP-N-acetylmuramate + NADP+ <=> UDP-N-acetyl-3-(1-carboxyvinyl)-D-glucosamine + NADPH + H+ (R03192, EC 1.3.1.98). Catalysed by UDP-N-acetylmuramate dehydrogenase: murB.

[Methylcitrate cycle (module M00982, complete in this genome)]
1. Oxaloacetate + Propanoyl-CoA <=> 2-Methylcitrate. 2-Methylcitrate + CoA <=> Propanoyl-CoA + Oxaloacetate + H2O (R00931, EC 2.3.3.5). Catalysed by 2-methylcitrate synthase: B938_13540.
2. 2-Methylcitrate <=> 2-Methyl-trans-aconitate. Reaction R11263. No gene is listed for this step.
3. 2-Methyl-trans-aconitate <=> (Z)-But-2-ene-1,2,3-tricarboxylate. Reaction R11264. No gene is listed for this step.
- Alternative to steps 2-3: 2-Methylcitrate <=> (Z)-But-2-ene-1,2,3-tricarboxylate. 2-Methylcitrate <=> (Z)-But-2-ene-1,2,3-tricarboxylate + H2O (R04424, EC 4.2.1.79). Catalysed by 2-methylcitrate dehydratase: prpD (B938_11580).
4. (Z)-But-2-ene-1,2,3-tricarboxylate <=> (2S,3R)-3-Hydroxybutane-1,2,3-tricarboxylate. (2S,3R)-3-Hydroxybutane-1,2,3-tricarboxylate <=> (Z)-But-2-ene-1,2,3-tricarboxylate + H2O (R04425, EC 4.2.1.99). Catalysed by aconitate hydratase A / 2-methylisocitrate dehydratase: B938_09215.
5. (2S,3R)-3-Hydroxybutane-1,2,3-tricarboxylate <=> Succinate. (2S,3R)-3-Hydroxybutane-1,2,3-tricarboxylate <=> Pyruvate + Succinate (R00409, EC 4.1.3.30). Catalysed by methylisocitrate lyase: B938_11575.
6. Succinate <=> Fumarate. Reaction R02164 (sdhA, sdhB, B938_13185), as in step 8 of module M00009.
7. Fumarate <=> (S)-Malate. Reaction R01082 (fumC), as in step 9 of module M00009.
8. (S)-Malate <=> Oxaloacetate. Reaction R00342 (B938_13530), as in step 10 of module M00009.

[Ornithine biosynthesis, glutamate => ornithine (module M00028, complete in this genome)]
1. L-Glutamate <=> N-Acetyl-L-glutamate. Acetyl-CoA + L-Glutamate <=> CoA + N-Acetyl-L-glutamate (R00259, EC 2.3.1.1). Catalysed by glutamate N-acetyltransferase / amino-acid N-acetyltransferase: argJ (B938_05430).
2. N-Acetyl-L-glutamate <=> N-Acetyl-L-glutamate 5-phosphate. ATP + N-Acetyl-L-glutamate <=> ADP + N-Acetyl-L-glutamate 5-phosphate (R02649, EC 2.7.2.8). Catalysed by acetylglutamate kinase: B938_05435.
3. N-Acetyl-L-glutamate 5-phosphate <=> N-Acetyl-L-glutamate 5-semialdehyde. N-Acetyl-L-glutamate 5-semialdehyde + Orthophosphate + NADP+ <=> N-Acetyl-L-glutamate 5-phosphate + NADPH + H+ (R03443, EC 1.2.1.38). Catalysed by N-acetyl-gamma-glutamyl-phosphate reductase: argC (B938_05425).
4. N-Acetyl-L-glutamate 5-semialdehyde <=> N-Acetylornithine. N-Acetylornithine + 2-Oxoglutarate <=> N-Acetyl-L-glutamate 5-semialdehyde + L-Glutamate (R02283, EC 2.6.1.11). Catalysed by acetylornithine/N-succinyldiaminopimelate aminotransferase: argD (B938_05440).
5. N-Acetylornithine <=> L-Ornithine. N-Acetylornithine + H2O <=> Acetate + L-Ornithine (R00669, EC 3.5.1.16). Catalysed by acetylornithine deacetylase: B938_10125. Alternatively: N-Acetylornithine + L-Glutamate <=> L-Ornithine + N-Acetyl-L-glutamate (R02282, EC 2.3.1.35). Catalysed by glutamate N-acetyltransferase / amino-acid N-acetyltransferase: argJ.

[Cysteine biosynthesis, methionine => cysteine (module M00609, complete in this genome)]
1. L-Methionine <=> S-Adenosyl-L-methionine. Reaction R00177 (B938_14220), as in step 1 of module M00034.
2. S-Adenosyl-L-methionine <=> S-Adenosyl-L-homocysteine (R10404, EC 2.1.1.-). Catalysed by putative AdoMet-dependent methyltransferase: B938_12600.
3. S-Adenosyl-L-homocysteine <=> S-Ribosyl-L-homocysteine. S-Adenosyl-L-homocysteine + H2O <=> S-Ribosyl-L-homocysteine + Adenine (R00194, EC 3.2.2.9). Catalysed by adenosylhomocysteine nucleosidase: B938_12595.
4. S-Ribosyl-L-homocysteine <=> L-Homocysteine. S-Ribosyl-L-homocysteine <=> (S)-4,5-Dihydroxypentane-2,3-dione + L-Homocysteine (R01291, EC 4.4.1.21). Catalysed by S-ribosylhomocysteine lyase: B938_14285.
5. L-Homocysteine <=> L-Cystathionine. O-Acetyl-L-serine + L-Homocysteine <=> L-Cystathionine + Acetate (R10305, EC 2.5.1.134). Catalysed by cystathionine beta-synthase (O-acetyl-L-serine): B938_12590.
6. L-Cystathionine <=> L-Cysteine. L-Cystathionine + H2O <=> L-Cysteine + Ammonia + 2-Oxobutanoate (R01001, EC 4.4.1.1). Catalysed by cystathionine gamma-lyase / homocysteine desulfhydrase: B938_12585.

[Bacilysin biosynthesis, prephenate => bacilysin (module M00787, complete in this genome)]
1. Prephenate <=> 3-[(4R)-4-Hydroxycyclohexa-1,5-dien-1-yl]-2-oxopropanoate. Prephenate <=> 3-[(4R)-4-Hydroxycyclohexa-1,5-dien-1-yl]-2-oxopropanoate + CO2 (R10934, EC 4.1.1.100). Catalysed by prephenate decarboxylase: bacA (B938_17925).
2. 3-[(4R)-4-Hydroxycyclohexa-1,5-dien-1-yl]-2-oxopropanoate <=> 3-[(1E,4R)-4-Hydroxycyclohex-2-en-1-ylidene]-2-oxopropanoate (R11065, EC 5.3.3.19). Catalysed by 3-[(4R)-4-hydroxycyclohexa-1,5-dien-1-yl]-2-oxopropanoate isomerase: bacB (B938_17920).
3. 3-[(1E,4R)-4-Hydroxycyclohex-2-en-1-ylidene]-2-oxopropanoate <=> (3E)-3-[(1R,5R,6S)-5-Hydroxy-7-oxabicyclo[4.1.0]heptan-2-ylidene]-2-oxopropanoate. Reaction R11066. No gene is listed for this step.
